# Nucleotide metabolism - Rhodococcus sp. WB9
KEGG pathway rhwb01232
Organism: Rhodococcus sp. WB9 (Prokaryotes > Bacteria > Actinomycetota > Rhodococcus)
The steps and any description are KEGG's general ones. This genome's genes are matched to them by orthology.
Class: Pathway map

[Deoxyribonucleotide biosynthesis, ADP/GDP/CDP/UDP => dATP/dGTP/dCTP/dUTP (module M00053, complete in this genome)]
(1) ADP => dADP. dADP + Thioredoxin disulfide + H2O <=> Thioredoxin + ADP (R02017, EC 1.17.4.1). Catalysed by ribonucleoside-diphosphate reductase alpha chain: nrdE (FND50_14745); ribonucleoside-diphosphate reductase beta chain: FND50_13615, nrdF (FND50_14750).
(2) dADP <=> dATP. ATP + dADP <=> ADP + dATP (R01137, EC 2.7.4.6). Catalysed by nucleoside-diphosphate kinase: FND50_24550.
(3) New starting compound: GDP => dGDP. dGDP + Thioredoxin disulfide + H2O <=> GDP + Thioredoxin (R02019, EC 1.17.4.1). Catalysed by ribonucleoside-diphosphate reductase alpha chain: nrdE; ribonucleoside-diphosphate reductase beta chain: FND50_13615, nrdF.
(4) dGDP <=> dGTP. ATP + dGDP <=> ADP + dGTP (R01857, EC 2.7.4.6). Catalysed by nucleoside-diphosphate kinase: FND50_24550.
(5) New starting compound: CDP => dCDP. dCDP + Thioredoxin disulfide + H2O <=> Thioredoxin + CDP (R02024, EC 1.17.4.1). Catalysed by ribonucleoside-diphosphate reductase alpha chain: nrdE; ribonucleoside-diphosphate reductase beta chain: FND50_13615, nrdF.
(6) dCDP <=> dCTP. ATP + dCDP <=> ADP + dCTP (R02326, EC 2.7.4.6). Catalysed by nucleoside-diphosphate kinase: FND50_24550.
(7) New starting compound: UDP <=> dUDP. dUDP + Thioredoxin disulfide + H2O <=> Thioredoxin + UDP (R02018, EC 1.17.4.1). Catalysed by ribonucleoside-diphosphate reductase alpha chain: nrdE; ribonucleoside-diphosphate reductase beta chain: FND50_13615, nrdF.
(8) dUDP <=> dUTP. ATP + dUDP <=> ADP + dUTP (R02331, EC 2.7.4.6). Catalysed by nucleoside-diphosphate kinase: FND50_24550.

[Pyrimidine deoxyribonucleotide biosynthesis, UDP => dTTP (module M00938, complete in this genome)]
(1) UDP <=> dUDP. Reaction R02018 (nrdE, FND50_13615, nrdF), as in step 7 of module M00053.
(2) dUDP <=> dUTP. Reaction R02331 (FND50_24550), as in step 8 of module M00053.
(3) dUTP => dUMP. dUTP + H2O <=> dUMP + Diphosphate (R02100, EC 3.6.1.23). Catalysed by dUTP diphosphatase: FND50_16370.
(4) dUMP => dTMP. dUMP + 5,10-Methylenetetrahydrofolate <=> Dihydrofolate + dTMP (R02101, EC 2.1.1.45). Catalysed by thymidylate synthase: FND50_29425. Alternatively: 5,10-Methylenetetrahydrofolate + dUMP + NADPH + H+ <=> Tetrahydrofolate + dTMP + NADP+ (R06613, EC 2.1.1.148). Catalysed by thymidylate synthase (FAD): FND50_15955.
(5) dTMP => dTDP. ATP + dTMP <=> ADP + dTDP (R02094, EC 2.7.4.9). Catalysed by dTMP kinase: FND50_14160.
(6) dTDP <=> dTTP. ATP + dTDP <=> ADP + dTTP (R02093, EC 2.7.4.6). Catalysed by nucleoside-diphosphate kinase: FND50_24550.

[Guanine ribonucleotide biosynthesis, IMP => GDP,GTP (module M00050, complete in this genome)]
(1) IMP => Xanthosine 5'-phosphate. IMP + NAD+ + H2O <=> Xanthosine 5'-phosphate + NADH + H+ (R01130, EC 1.1.1.205). Catalysed by IMP dehydrogenase: guaB (FND50_13520), FND50_13525.
(2) Xanthosine 5'-phosphate => GMP. ATP + Xanthosine 5'-phosphate + Ammonia <=> AMP + Diphosphate + GMP (R01230, EC 6.3.5.2). Catalysed by GMP synthase (glutamine-hydrolysing): guaA (FND50_13535). Alternatively: ATP + Xanthosine 5'-phosphate + L-Glutamine + H2O <=> AMP + Diphosphate + GMP + L-Glutamate (R01231, EC 6.3.5.2). Catalysed by GMP synthase (glutamine-hydrolysing): guaA.
(3) GMP <=> GDP. ATP + GMP <=> ADP + GDP (R00332, EC 2.7.4.8). Catalysed by guanylate kinase: FND50_17875.
(4) GDP <=> GTP. ATP + GDP <=> ADP + GTP (R00330, EC 2.7.4.6). Catalysed by nucleoside-diphosphate kinase: FND50_24550.

[Pyrimidine ribonucleotide biosynthesis, UMP => UDP/UTP,CDP/CTP (module M00052, complete in this genome)]
(1) UMP <=> UDP. ATP + UMP <=> ADP + UDP (R00158, EC 2.7.4.22). Catalysed by uridylate kinase: FND50_15350.
(2) UDP <=> UTP. ATP + UDP <=> ADP + UTP (R00156, EC 2.7.4.6). Catalysed by nucleoside-diphosphate kinase: FND50_24550.
(3) UTP => CTP. ATP + UTP + Ammonia <=> ADP + Orthophosphate + CTP (R00571, EC 6.3.4.2). Catalysed by CTP synthase: FND50_22620. Alternatively: ATP + UTP + L-Glutamine + H2O <=> ADP + Orthophosphate + CTP + L-Glutamate (R00573, EC 6.3.4.2). Catalysed by CTP synthase: FND50_22620.
(4) CTP <=> CDP. ATP + CDP <=> ADP + CTP (R00570, EC 2.7.4.6). Catalysed by nucleoside-diphosphate kinase: FND50_24550.

[Adenine ribonucleotide degradation, AMP => Urate (module M00958, complete in this genome)]
(1) AMP => IMP. Reaction R00181. No gene is listed for this step.
(2) IMP => Inosine. IMP + H2O <=> Inosine + Orthophosphate (R01126, EC 3.1.3.5). Catalysed by 5'-nucleotidase: FND50_02870; 5'-nucleotidase: FND50_29350.
(3) From the substrate of step 1: AMP => Adenosine. AMP + H2O <=> Adenosine + Orthophosphate (R00183, EC 3.1.3.5). Catalysed by 5'-nucleotidase: FND50_02870; 5'-nucleotidase: FND50_29350.
(4) Adenosine => Inosine. Adenosine + H2O <=> Inosine + Ammonia (R01560, EC 3.5.4.4). Catalysed by adenosine deaminase: FND50_13785; purine-nucleoside/S-methyl-5'-thioadenosine phosphorylase / adenosine deaminase: pgeF (FND50_23395).
(5) Inosine <=> Hypoxanthine. Inosine + Orthophosphate <=> Hypoxanthine + alpha-D-Ribose 1-phosphate (R01863, EC 2.4.2.1). Catalysed by purine-nucleoside phosphorylase: FND50_13830; purine-nucleoside/S-methyl-5'-thioadenosine phosphorylase / adenosine deaminase: pgeF.
(6) Hypoxanthine => Xanthine. Hypoxanthine + NAD+ + H2O <=> Xanthine + NADH + H+ (R01768, EC 1.17.1.4). Catalysed by xanthine dehydrogenase molybdenum-binding subunit: FND50_21285; xanthine dehydrogenase YagR molybdenum-binding subunit: FND50_19395; xanthine dehydrogenase YagS FAD-binding subunit: FND50_19390; xanthine dehydrogenase YagT iron-sulfur-binding subunit: FND50_19385.
(7) Xanthine => Urate. Xanthine + NAD+ + H2O <=> Urate + NADH + H+ (R02103, EC 1.17.1.4). Catalysed by xanthine dehydrogenase molybdenum-binding subunit: FND50_21285; xanthine dehydrogenase YagR molybdenum-binding subunit: FND50_19395; xanthine dehydrogenase YagS FAD-binding subunit: FND50_19390; xanthine dehydrogenase YagT iron-sulfur-binding subunit: FND50_19385.

[Adenine ribonucleotide biosynthesis, IMP => ADP,ATP (module M00049, complete in this genome)]
(1) IMP => N6-(1,2-Dicarboxyethyl)-AMP. GTP + IMP + L-Aspartate <=> GDP + Orthophosphate + N6-(1,2-Dicarboxyethyl)-AMP (R01135, EC 6.3.4.4). Catalysed by adenylosuccinate synthase: FND50_10085.
(2) N6-(1,2-Dicarboxyethyl)-AMP => AMP. N6-(1,2-Dicarboxyethyl)-AMP <=> Fumarate + AMP (R01083, EC 4.3.2.2). Catalysed by adenylosuccinate lyase: FND50_06755.
(3) AMP <=> ADP. ATP + AMP <=> 2 ADP (R00127, EC 2.7.4.3). Catalysed by adenylate kinase: FND50_13260, FND50_17020.
(4) ADP <=> ATP. ATP + NDP <=> ADP + Nucleoside triphosphate (R00331, EC 2.7.4.6). Catalysed by nucleoside-diphosphate kinase: FND50_24550.

[Guanine ribonucleotide degradation, GMP => Urate (module M00959, complete in this genome)]
(1) GMP => Guanosine. GMP + H2O <=> Guanosine + Orthophosphate (R01227, EC 3.1.3.5). Catalysed by 5'-nucleotidase: FND50_02870; 5'-nucleotidase: FND50_29350.
(2) Guanosine <=> Guanine. Guanosine + Orthophosphate <=> Guanine + alpha-D-Ribose 1-phosphate (R02147, EC 2.4.2.1). Catalysed by purine-nucleoside phosphorylase: FND50_13830; purine-nucleoside/S-methyl-5'-thioadenosine phosphorylase / adenosine deaminase: pgeF.
(3) Guanine => Xanthine. Guanine + H2O <=> Xanthine + Ammonia (R01676, EC 3.5.4.3). Catalysed by guanine deaminase: FND50_01420.
(4) Xanthine => Urate. Reaction R02103 (FND50_21285, FND50_19395, FND50_19390, FND50_19385), as in step 7 of module M00958.

[Further reactions]
Adenine <=> AMP. AMP + Diphosphate <=> Adenine + 5-Phospho-alpha-D-ribose 1-diphosphate (R00190, EC 2.4.2.7). Catalysed by adenine phosphoribosyltransferase: FND50_16730.
Adenine => Hypoxanthine. Adenine + H2O <=> Hypoxanthine + Ammonia (R01244, EC 3.5.4.2). Catalysed by adenine deaminase: FND50_12550.
Hypoxanthine => IMP. IMP + Diphosphate <=> Hypoxanthine + 5-Phospho-alpha-D-ribose 1-diphosphate (R01132, EC 2.4.2.8). Catalysed by hypoxanthine phosphoribosyltransferase: hpt (FND50_04250).
GMP => IMP. IMP + Ammonia + NADP+ <=> GMP + NADPH + H+ (R01134, EC 1.7.1.7). Catalysed by GMP reductase: FND50_18410.
dGTP => Deoxyguanosine. dGTP + H2O <=> Deoxyguanosine + Triphosphate (R01856, EC 3.1.5.1). Catalysed by dGTPase: FND50_24070.
dGMP => Deoxyguanosine. dGMP + H2O <=> Deoxyguanosine + Orthophosphate (R01968, EC 3.1.3.5). Catalysed by 5'-nucleotidase: FND50_02870; 5'-nucleotidase: FND50_29350.
Deoxyguanosine <=> Guanine. Deoxyguanosine + Orthophosphate <=> Guanine + 2-Deoxy-D-ribose 1-phosphate (R01969, EC 2.4.2.1). Catalysed by purine-nucleoside phosphorylase: FND50_13830.
Guanine => GMP. GMP + Diphosphate <=> Guanine + 5-Phospho-alpha-D-ribose 1-diphosphate (R01229, EC 2.4.2.8). Catalysed by hypoxanthine phosphoribosyltransferase: hpt.
dGMP <=> dGDP. ATP + dGMP <=> ADP + dGDP (R02090, EC 2.7.4.8). Catalysed by guanylate kinase: FND50_17875.
Cytosine => Uracil. Cytosine + H2O <=> Uracil + Ammonia (R00974, EC 3.5.4.1). Catalysed by cytosine/creatinine deaminase: FND50_08495.
Uracil => UMP. UMP + Diphosphate <=> Uracil + 5-Phospho-alpha-D-ribose 1-diphosphate (R00966, EC 2.4.2.9). Catalysed by uracil phosphoribosyltransferase: FND50_13820, FND50_19940; pyrimidine operon attenuation protein / uracil phosphoribosyltransferase: pyrR (FND50_17835).
UMP => Uridine. UMP + H2O <=> Uridine + Orthophosphate (R00963, EC 3.1.3.5). Catalysed by 5'-nucleotidase: FND50_02870; 5'-nucleotidase: FND50_29350.
CMP => Cytidine. CMP + H2O <=> Cytidine + Orthophosphate (R00511, EC 3.1.3.5). Catalysed by 5'-nucleotidase: FND50_02870; 5'-nucleotidase: FND50_29350.
CMP <=> CDP. ATP + CMP <=> ADP + CDP (R00512, EC 2.7.4.25). Catalysed by CMP/dCMP kinase: FND50_22585.
Cytidine => Uridine. Cytidine + H2O <=> Uridine + Ammonia (R01878, EC 3.5.4.5). Catalysed by cytidine deaminase: FND50_13775.
dUMP => dUDP. ATP + dUMP <=> ADP + dUDP (R02098, EC 2.7.4.9). Catalysed by dTMP kinase: FND50_14160.
dUMP => Deoxyuridine. dUMP + H2O <=> Deoxyuridine + Orthophosphate (R02102, EC 3.1.3.5). Catalysed by 5'-nucleotidase: FND50_02870; 5'-nucleotidase: FND50_29350.
dCMP => Deoxycytidine. dCMP + H2O <=> Deoxycytidine + Orthophosphate (R01664, EC 3.1.3.5). Catalysed by 5'-nucleotidase: FND50_02870; 5'-nucleotidase: FND50_29350.
dCMP <=> dCDP. ATP + dCMP <=> ADP + dCDP (R01665, EC 2.7.4.25). Catalysed by CMP/dCMP kinase: FND50_22585.
Deoxycytidine => Deoxyuridine. Deoxycytidine + H2O <=> Deoxyuridine + Ammonia (R02485, EC 3.5.4.5). Catalysed by cytidine deaminase: FND50_13775.
dCTP => dUTP. dCTP + H2O <=> dUTP + Ammonia (R02325, EC 3.5.4.13). Catalysed by dCTP deaminase: FND50_09225.
dTMP => Thymidine. dTMP + H2O <=> Thymidine + Orthophosphate (R01569, EC 3.1.3.5). Catalysed by 5'-nucleotidase: FND50_02870; 5'-nucleotidase: FND50_29350.
Thymidine <=> Thymine. Thymidine + Orthophosphate <=> Thymine + 2-Deoxy-D-ribose 1-phosphate (R01570, EC 2.4.2.4). Catalysed by thymidine phosphorylase: FND50_13780.
dTTP => dTMP. dTTP + H2O <=> dTMP + Diphosphate (R11323, EC 3.6.1.9, 3.6.1.-). Catalysed by nucleoside triphosphate diphosphatase: FND50_11105; nucleoside triphosphate pyrophosphatase: FND50_14000.
Inosine => Hypoxanthine. Inosine + H2O <=> Hypoxanthine + D-Ribose (R01770, EC 3.2.2.1). Catalysed by purine nucleosidase: FND50_18365.
Adenosine <=> AMP. ATP + Adenosine <=> ADP + AMP (R00185, EC 2.7.1.20). Catalysed by adenosine kinase: FND50_23670.
Adenosine => Adenine. Adenosine + H2O <=> Adenine + D-Ribose (R01245, EC 3.2.2.1). Catalysed by purine nucleosidase: FND50_18365.
Adenosine <=> Adenine. Adenosine + Orthophosphate <=> Adenine + alpha-D-Ribose 1-phosphate (R01561, EC 2.4.2.1). Catalysed by purine-nucleoside phosphorylase: FND50_13830; purine-nucleoside/S-methyl-5'-thioadenosine phosphorylase / adenosine deaminase: pgeF.
Xanthine => Xanthosine 5'-phosphate. Xanthosine 5'-phosphate + Diphosphate <=> Xanthine + 5-Phospho-alpha-D-ribose 1-diphosphate (R02142, EC 2.4.2.8). Catalysed by hypoxanthine phosphoribosyltransferase: hpt.
Xanthosine 5'-phosphate => Xanthosine. Xanthosine 5'-phosphate + H2O <=> Xanthosine + Orthophosphate (R02719, EC 3.1.3.5). Catalysed by 5'-nucleotidase: FND50_02870; 5'-nucleotidase: FND50_29350.
Xanthosine => Xanthine. Xanthosine + H2O <=> Xanthine + D-Ribose (R02143, EC 3.2.2.1). Catalysed by purine nucleosidase: FND50_18365.
Xanthosine <=> Xanthine. Xanthosine + Orthophosphate <=> Xanthine + alpha-D-Ribose 1-phosphate (R02297, EC 2.4.2.1). Catalysed by purine-nucleoside phosphorylase: FND50_13830.
ATP => AMP. ATP + H2O <=> AMP + Diphosphate (R00087, EC 3.6.1.9). Catalysed by nucleoside triphosphate diphosphatase: FND50_11105.
GTP => GMP. GTP + H2O <=> GMP + Diphosphate (R00426, EC 3.6.1.9). Catalysed by nucleoside triphosphate diphosphatase: FND50_11105.
UTP => UMP. UTP + H2O <=> UMP + Diphosphate (R00662, EC 3.6.1.9, 3.6.1.-). Catalysed by nucleoside triphosphate diphosphatase: FND50_11105; nucleoside triphosphate pyrophosphatase: FND50_14000.
CTP => CMP. CTP + H2O <=> CMP + Diphosphate (R00515, EC 3.6.1.9, 3.6.1.-). Catalysed by nucleoside triphosphate diphosphatase: FND50_11105; nucleoside triphosphate pyrophosphatase: FND50_14000.
Guanosine => Guanine. Guanosine + H2O <=> Guanine + D-Ribose (R01677, EC 3.2.2.1). Catalysed by purine nucleosidase: FND50_18365.
XTP => Xanthosine 5'-phosphate. XTP + H2O <=> Xanthosine 5'-phosphate + Diphosphate (R02720, EC 3.6.1.66). Catalysed by XTP/dITP diphosphohydrolase: rdgB (FND50_25450).
dIDP <=> dITP. ATP + dIDP <=> ADP + dITP (R03530, EC 2.7.4.6). Catalysed by nucleoside-diphosphate kinase: FND50_24550.
dITP => 2'-Deoxyinosine 5'-phosphate. dITP + H2O <=> 2'-Deoxyinosine 5'-phosphate + Diphosphate (R03531, EC 3.6.1.66). Catalysed by XTP/dITP diphosphohydrolase: rdgB.
2'-Deoxyinosine 5'-phosphate => Deoxyinosine. 2'-Deoxyinosine 5'-phosphate + H2O <=> Deoxyinosine + Orthophosphate (R12958, EC 3.1.3.5). Catalysed by 5'-nucleotidase: FND50_02870; 5'-nucleotidase: FND50_29350.
Deoxyinosine <=> Hypoxanthine. Deoxyinosine + Orthophosphate <=> Hypoxanthine + 2-Deoxy-D-ribose 1-phosphate (R02748, EC 2.4.2.1). Catalysed by purine-nucleoside phosphorylase: FND50_13830.
IDP <=> ITP. ATP + IDP <=> ADP + ITP (R00722, EC 2.7.4.6). Catalysed by nucleoside-diphosphate kinase: FND50_24550.
dAMP <=> dADP. ATP + dAMP <=> ADP + dADP (R01547, EC 2.7.4.3). Catalysed by adenylate kinase: FND50_13260, FND50_17020.
dAMP => Deoxyadenosine. dAMP + H2O <=> Deoxyadenosine + Orthophosphate (R02088, EC 3.1.3.5). Catalysed by 5'-nucleotidase: FND50_02870; 5'-nucleotidase: FND50_29350.
Deoxyadenosine => Deoxyinosine. Deoxyadenosine + H2O <=> Deoxyinosine + Ammonia (R02556, EC 3.5.4.4). Catalysed by adenosine deaminase: FND50_13785.
Deoxyadenosine <=> Adenine. Deoxyadenosine + Orthophosphate <=> Adenine + 2-Deoxy-D-ribose 1-phosphate (R02557, EC 2.4.2.1). Catalysed by purine-nucleoside phosphorylase: FND50_13830.

[Modules complete in this genome]
Adenine ribonucleotide biosynthesis, IMP => ADP,ATP (M00049)
Guanine ribonucleotide biosynthesis, IMP => GDP,GTP (M00050)
Pyrimidine ribonucleotide biosynthesis, UMP => UDP/UTP,CDP/CTP (M00052)
Deoxyribonucleotide biosynthesis, ADP/GDP/CDP/UDP => dATP/dGTP/dCTP/dUTP (M00053)
Pyrimidine deoxyribonucleotide biosynthesis, UDP => dTTP (M00938)
Guanine ribonucleotide degradation, GMP => Urate (M00959)
Adenine ribonucleotide degradation, AMP => Urate (M00958)
